Aliivibrio_sp_A24_bc68_testmultiplegenomes (TheMEMOLab/SalmonMicrobialGenomeAtlas_SMGA): Fructose and mannose metabolism
Organism: an organism or community that the file does not name
4 reactions and 4 genes.
The model file names no subsystems; reactions are grouped by the subsystem or pathway that their identifiers have in BiGG, VMH, KEGG or MetaCyc, so a group may be only a fragment of its pathway.

- D-Mannose 6-phosphate ⇌ D-Mannose 1-phosphate in the cytosol. D mannose 6 phosphate 1 6 phosphomutase (EC 5.4.2.8), encoded by Aliivibrio_sp._A24_bc68__testmultiplegenomes.RAST.CDS.1775.
- ATP + D-Fructose 1-phosphate → H+ + ADP + D-Fructose 1,6-bisphosphate in the cytosol. ATP D fructose 1 phosphate 6 phosphotransferase (EC 2.7.1.56), encoded by Aliivibrio_sp._A24_bc68__testmultiplegenomes.RAST.CDS.3643.
- D-Fructose 1-phosphate ⇌ Dihydroxyacetone phosphate + D-Glyceraldehyde in the cytosol. D Fructose 1 phosphate D glyceraldehyde 3 phosphate lyase (EC 4.1.2.13), encoded by Aliivibrio_sp._A24_bc68__testmultiplegenomes.RAST.CDS.2426.
- L Sorbose + nprsphis ⇌ srbL1p + phis in the cytosol. Protein Npai phosphohistidine sugar Npai phosphotransferase (EC 2.7.1.69), encoded by Aliivibrio_sp._A24_bc68__testmultiplegenomes.RAST.CDS.2940.

Genes: Aliivibrio_sp._A24_bc68__testmultiplegenomes.RAST.CDS.1775, Aliivibrio_sp._A24_bc68__testmultiplegenomes.RAST.CDS.3643, Aliivibrio_sp._A24_bc68__testmultiplegenomes.RAST.CDS.2426, Aliivibrio_sp._A24_bc68__testmultiplegenomes.RAST.CDS.2940